One subsystem of BO (cumbof/muODE), a genome-scale metabolic model of an organism or community that the file does not name: 3 reactions and 3 genes.

1. L-glutamate 1-carboxy-lyase (4-aminobutanoate-forming), EC 4.1.1.15
   H+ + L-Glutamate => CO2 + GABA  (cytosol)
   Genes: CP012938_1_2660

2. L-aspartate 1-carboxy-lyase (beta-alanine-forming), EC 4.1.1.15
   H+ + L-Aspartate => CO2 + beta-Alanine  (cytosol)
   Genes: CP012938_1_2660 or CP012938_1_4465

3. 3-Sulfo-L-alanine carboxy-lyase (taurine-forming), EC 4.1.1.29
   H+ + L-Cysteate => CO2 + Taurine  (cytosol)
   Genes: CP012938_1_1370 or CP012938_1_2660

Genes: CP012938_1_2660, CP012938_1_4465, CP012938_1_1370

Subsystem: L-glutamate degradation IX (via 4-aminobutanoate)